Lysine biosynthesis in Lactobacillus sp. UMNPBX12
Subsystem of Lactobacillus sp. UMNPBX12 (Tjmoutinho/Lactobacillus), a genome-scale metabolic model of Lactobacillus sp. UMNPBX12. It holds 7 reactions and 4 genes.
The model file names no subsystems; reactions are grouped by the subsystem or pathway that their identifiers have in BiGG, VMH, KEGG or MetaCyc, so a group may be only a fragment of its pathway.

1. N6-Acetyl-LL-2,6-diaminoheptanedioate amidohydrolase (rxn01972_c), EC 3.5.1.47
   H2O + N-acetyl-LL-2,6-diaminopimelate <=> Acetate + LL-2,6-Diaminopimelate  (cytosol)
   Genes: 2042035_._3_._peg_._1173

2. LL-2,6-Diaminoheptanedioate 2-epimerase (rxn01974_c), EC 5.1.1.7
   LL-2,6-Diaminopimelate <=> meso-2,6-Diaminopimelate  (cytosol)
   Genes: 2042035_._3_._peg_._1169

3. meso-2,6-diaminoheptanedioate carboxy-lyase (L-lysine-forming) (rxn00313_c), EC 4.1.1.20
   H+ + meso-2,6-Diaminopimelate => CO2 + L-Lysine  (cytosol)
   Genes: 2042035_._3_._peg_._1171

4. UDP-N-acetylmuramoyl-L-alanyl-D-glutamate:(L)-meso-2,6-diaminoheptanedioate gamma-ligase (ADP-forming) (rxn02011_c), EC 6.3.2.13
   ATP + meso-2,6-Diaminopimelate + UDP-N-acetylmuramoyl-L-alanyl-D-glutamate => ADP + Phosphate + H+ + UDP-N-acetylmuramoyl-L-alanyl-D-gamma-glutamyl-meso-2-6-diaminopimelate  (cytosol)

5. UDP-N-acetylmuramoyl-L-alanyl-D-glutamyl-meso-2,6-diaminoheptanedioate:D-alanyl-D-alanine ligase(ADP-forming) (rxn03164_c), EC 6.3.2.10, 6.3.2.15
   ATP + Ala-Ala + UDP-N-acetylmuramoyl-L-alanyl-D-gamma-glutamyl-meso-2-6-diaminopimelate => ADP + Phosphate + H+ + UDP-N-acetylmuramoyl-L-alanyl-D-glutamyl-6-carboxy-L-lysyl-D-alanyl- D-alanine  (cytosol)

6. rxn03012 (rxn03012_c), EC 3.5.99.-
   L-2-Amino-6-oxopimelate => H2O + H+ + tetrahydrodipicolinate  (cytosol)

7. Acetyl-CoA:L-2,3,4,5-tetrahydrodipicolinate N2-acetyltransferase (rxn03030_c), EC 2.3.1.89
   H2O + Acetyl-CoA + tetrahydrodipicolinate <=> CoA + L-2-Acetamido-6-oxopimelate  (cytosol)
   Genes: 2042035_._3_._peg_._1172